Pathway: Cationic antimicrobial peptide (CAMP) resistance - Pantoea vagans FDAARGOS_160
KEGG pathway pagg01503
Organism: Pantoea vagans FDAARGOS_160 (Prokaryotes > Bacteria > Enterobacteria > Pantoea)
The steps and any description are KEGG's general ones. This genome's genes are matched to them by orthology.
Class: Human Diseases > Drug resistance: antimicrobial

Interactions and regulation (reference wiring, genes placed by orthology):
  C18G peptide activates AL522_11975 [phoQ].
  AL522_11975 [phoQ] activates AL522_11980 [phoP].
  AL522_11980 [phoP] induces expression of AL522_01755 [pagP]/AL522_01030 [pagP], AL522_03085 [arnB], AL522_03080 [arnC], AL522_03075 [arnA], AL522_03070 [arnD], AL522_03065 [arnT], AL522_03060 [arnE] and AL522_03055 [arnF].
  AL522_15650 [basS] activates AL522_15645 [basR].
  AL522_15645 [basR] induces expression of AL522_03085 [arnB], AL522_03080 [arnC], AL522_03075 [arnA], AL522_03070 [arnD], AL522_03065 [arnT], AL522_03060 [arnE], AL522_03055 [arnF] and AL522_00845 [eptA]/AL522_15640 [eptA].
  AL522_14540 [sapA] binds AL522_14545 [sapB].
  AL522_03970 [cpxA] activates AL522_03965 [cpxR].
  AL522_03965 [cpxR] induces expression of amiC/AL522_21145 [amiABC]/AL522_18155 [amiABC], AL522_13065 [ldtA_B_C_E], AL522_07930 [degP], AL522_04290 [dsbA], AL522_21780 [PPIA] and AL522_05995 [marA]/AL522_13605 [marA].
  AL522_05995 [marA]/AL522_13605 [marA] induces expression of AL522_09355 [acrA]/AL522_15985 [acrA]/AL522_01575 [acrA], AL522_09350 [acrB]/AL522_15990 [acrB]/AL522_01580 [acrB] and AL522_03175 [tolC]/AL522_20400 [tolC].
  AL522_14570 [sapD] binds AL522_14545 [sapB].
  AL522_14575 [sapF] binds AL522_14565 [sapC].
  AL522_09355 [acrA]/AL522_15985 [acrA]/AL522_01575 [acrA] binds AL522_09350 [acrB]/AL522_15990 [acrB]/AL522_01580 [acrB].
  The complex of AL522_09355 [acrA]/AL522_15985 [acrA]/AL522_01575 [acrA] + AL522_09350 [acrB]/AL522_15990 [acrB]/AL522_01580 [acrB] binds AL522_03175 [tolC]/AL522_20400 [tolC].
  AL522_08020 [lpxA] activates KDO2-lipid A.

Genes:
  AL522_11975: two-component system sensor histidine kinase PhoQ [K07637; EC 2.7.13.3]
  AL522_11980: two-component system response regulator PhoP [K07660]
  AL522_04865: kdo(2)-lipid A phosphoethanolamine 7''-transferase [K12975; EC 2.7.8.42]
  AL522_01755: phospholipid:lipid A palmitoyltransferase [K12973; EC 2.3.1.251]
  AL522_01030: phospholipid:lipid A palmitoyltransferase [K12973; EC 2.3.1.251]
  AL522_03085: UDP-4-amino-4-deoxy-L-arabinose aminotransferase [K07806; EC 2.6.1.87]
  AL522_03080: undecaprenyl-phosphate 4-deoxy-4-formamido-L-arabinose transferase [K10012; EC 2.4.2.53]
  AL522_03075: bifunctional UDP-4-amino-4-deoxy-L-arabinose formyltransferase/UDP-glucuronic acid oxidase ArnA [K10011; EC 2.1.2.13, 1.1.1.305]
  AL522_03070: 4-deoxy-4-formamido-L-arabinose-phosphoundecaprenol deformylase [K13014; EC 3.5.1.-]
  AL522_03065: lipid IV(A) 4-amino-4-deoxy-L-arabinosyltransferase [K07264; EC 2.4.2.43]
  AL522_03060: 4-amino-4-deoxy-L-arabinose-phospho-UDP flippase [K12962]
  AL522_03055: 4-amino-4-deoxy-L-arabinose-phospho-UDP flippase [K12963]
  AL522_15650: two-component system sensor histidine kinase BasS [K07643; EC 2.7.13.3]
  AL522_15645: two-component system response regulator BasR [K07771]
  AL522_00845: phosphoethanolamine transferase EptA [K03760; EC 2.7.8.43]
  AL522_15640: phosphoethanolamine transferase EptA [K03760; EC 2.7.8.43]
  AL522_14540: peptide ABC transporter substrate-binding protein SapA [K19226]
  AL522_14545: peptide ABC transporter permease SapB [K19227]
  AL522_14565: peptide ABC transporter permease SapC [K19228]
  AL522_14570: peptide ABC transporter ATP-binding protein SapD [K19229]
  AL522_14575: peptide ABC transporter ATP-binding protein SapF [K19230]
  AL522_03970: two-component system sensor histidine kinase CpxA [K07640; EC 2.7.13.3]
  AL522_03965: DNA-binding response regulator [K07662]
  AL522_21145: N-acetylmuramoyl-L-alanine amidase AmiB [K01448; EC 3.5.1.28]
  AL522_18155: N-acetylmuramoyl-L-alanine amidase AmiA [K01448; EC 3.5.1.28]
  amiC (AL522_19610): N-acetylmuramoyl-L-alanine amidase [K01448; EC 3.5.1.28]
  AL522_13065: L,D-transpeptidase [K19236]
  AL522_07930: serine endoprotease DegP [K04771; EC 3.4.21.107]
  AL522_04290: thiol:disulfide interchange protein DsbA [K03673; EC 1.8.4.15]
  AL522_21780: peptidylprolyl isomerase A [K03767; EC 5.2.1.8]
  AL522_05995: AraC family transcriptional regulator [K13632]
  AL522_13605: AraC family transcriptional regulator [K13632]
  AL522_09355: efflux RND transporter periplasmic adaptor subunit [K03585]
  AL522_15985: efflux RND transporter periplasmic adaptor subunit [K03585]
  AL522_01575: efflux RND transporter periplasmic adaptor subunit [K03585]
  AL522_09350: multidrug efflux RND transporter permease subunit [K18138]
  AL522_15990: multidrug efflux RND transporter permease subunit [K18138]
  AL522_01580: multidrug efflux RND transporter permease subunit [K18138]
  AL522_03175: transporter [K12340]
  AL522_20400: outer membrane channel protein TolC [K12340]
  AL522_08020: acyl-ACP--UDP-N-acetylglucosamine O-acyltransferase [K00677; EC 2.3.1.129]
